BP (cumbof/muODE): L-alanine degradation I
Organism: an organism or community that the file does not name
6 reactions and 2 genes.

- L-Alanine ⇌ D-Alanine in the cytosol. alanine racemase (EC 5.1.1.10, 5.1.1.1), encoded by ABXX02000001_1_88 or ABXX02000003_1_23.
- L-Glutamine ⇌ D-Glutamine in the cytosol. glutamine racemase (EC 5.1.1.10, 5.1.1.1), encoded by ABXX02000001_1_88 or ABXX02000003_1_23.
- L-Serine ⇌ D-Serine in the cytosol. serine racemase (EC 5.1.1.10, 5.1.1.1), encoded by ABXX02000001_1_88 or ABXX02000003_1_23.
- Ornithine ⇌ D-Ornithine in the cytosol. ornithine racemase (EC 5.1.1.10, 5.1.1.1), encoded by ABXX02000001_1_88 or ABXX02000003_1_23.
- L-Cysteine ⇌ D-Cysteine in the cytosol. 2-Amino-3-mercaptopropionic acid racemase (EC 5.1.1.10, 5.1.1.1), encoded by ABXX02000001_1_88 or ABXX02000003_1_23.
- L-Amino acid ⇌ D-Amino acid in the cytosol. amino-acid racemase (EC 5.1.1.10, 5.1.1.1), encoded by ABXX02000001_1_88 or ABXX02000003_1_23.